Tryptophan metabolism in an organism or community that the file does not name
Subsystem of 1496.5983.PATRIC.KEGGprot.bhi (csbl/cdifficile_diet_interactions), a genome-scale metabolic model of an organism or community that the file does not name. It holds 10 reactions and 11 genes.
The model file names no subsystems; reactions are grouped by the subsystem or pathway that their identifiers have in BiGG, VMH, KEGG or MetaCyc, so a group may be only a fragment of its pathway.
Identifiers like pdc:CDIF630_02175 are KEGG genes, often of other species, which seem to stand in for this genome's matching genes.

reaction | equation | compartment | EC | gene rule | PMID
Arylformamidase | N-Formylkynurenine + H2O <-> L-Kynurenine + Formate + H+ | cytosol | 3.5.1.9 | pdc:CDIF630_02175 | -
Aryl-formylamine amidohydrolase | 5-Hydroxy-N-formylkynurenine + H2O <-> 5-Hydroxykynurenine + Formate + H+ | cytosol | 3.5.1.9 | pdc:CDIF630_02175 | -
N-Formylanthranilate amidohydrolase | Formylanthranilate + H2O <-> Formate + H+ + Anthranilate | cytosol | 3.5.1.9 | pdc:CDIF630_02175 | -
Hydorogen-peroxide:hydrogen-peroxide oxidoreductase | 2 3-Hydroxyanthranilate + 4 O2 -> 2 O2- + Cinnavalininate + 2 H2O2 + 2 H+ | cytosol | 1.11.1.21, 1.11.1.6 | rsa:RSal33209_0845 | -
2-Aminomuconate Aminohydrolase | o-Aminomuconate + H2O -> 4-Oxalocrotonate + NH3 | cytosol | 3.5.99.5 | sufl:FIL70_14010 or mau:Micau_4936 | -
Indole Acetamide Hydrolase | Indole-3-acetamide + H2O -> Indoleacetate + NH3 | cytosol | 3.5.1.4 | fbt:D770_25305 or lagg:B0E33_10030 or vei:Veis_0353 | -
Indole-3-acetaldehyde:NAD+ oxidoreductase | Indoleacetaldehyde + H2O + NAD <-> NADH + 2 H+ + Indoleacetate | cytosol | 1.2.1.3 | cdc:CD196_2070 | -
3-Indoleacetonitrile aminohydrolase | 3-Indoleacetonitrile + 2 H2O <-> NH3 + Indoleacetate | cytosol | 3.5.5.1 | cdf:CD630_28420 or lrs:PX52LOC_04805 | -
5-Hydroxyindoleacetaldehyde:NAD+ oxidoreductase | 5-Hydroxyindoleacetaldehyde + H2O + NAD <-> 5-Hydroxyindoleacetate + NADH + 2 H+ | cytosol | 1.2.1.3 | cdc:CD196_2070 | -
Acetyl-CoA:aralkylamine N-acetyltransferase | Serotonin + Acetyl-CoA -> N-Acetylserotonin + CoA + H+ | cytosol | 2.3.1.87 | pprf:DPRO_3122 | -

Genes: pdc:CDIF630_02175, rsa:RSal33209_0845, sufl:FIL70_14010, mau:Micau_4936, fbt:D770_25305, lagg:B0E33_10030, vei:Veis_0353, cdc:CD196_2070, cdf:CD630_28420, lrs:PX52LOC_04805, pprf:DPRO_3122